One subsystem of Model Exported from COBRA Toolbox (emilpaulitz/PCM), a genome-scale metabolic model of an organism or community that the file does not name: 12 reactions and 6 genes.

1. L-glutamine amidohydrolase, EC 1.4.7.1, 2.6.1.85, 6.3.4.2, 6.3.5.5
   H2O, water + Glutamine + 2.9523 prot_G00586 => Glutamate + Ammonia  (chloroplast)
   Genes: ATKyr_1_2G29550

2. L-ornithine:2-oxo-acid aminotransferase (reversible), EC 2.6.1.13
   Glutamate + L-glutamic + 0.446876 prot_standard => alpha-Ketoglutarate, 2-Oxoglutarate + L-Ornithine + H+, proton  (chloroplast)
   Note: Evidence and GPR from Uniprot or BRENDA

3. L-ornithine:2-oxo-acid aminotransferase, EC 2.6.1.13
   alpha-Ketoglutarate, 2-Oxoglutarate + L-Ornithine + H+, proton + 0.446876 prot_standard => Glutamate + L-glutamic  (chloroplast)
   Note: Evidence and GPR from Uniprot or BRENDA

4. (spontaneous)
   L-glutamic => H2O, water + H+, proton + (S)-1-pyrroline-5-carboxylate  (chloroplast)

5. L-glutamine amidohydrolase, EC 1.4.7.1, 2.6.1.85, 6.3.4.2, 6.3.5.5
   H2O, water + Glutamine + 5.08203 prot_G00505 => Glutamate + Ammonia  (chloroplast)
   Genes: ATKyr_1_2G41660

6. L-glutamine amidohydrolase, EC 1.4.7.1, 2.6.1.85, 6.3.4.2, 6.3.5.5
   H2O, water + Glutamine + 5.05549 prot_G01344 => Glutamate + Ammonia  (chloroplast)
   Genes: ATKyr_1_5G12970

7. L-glutamine amidohydrolase, EC 1.4.7.1, 2.6.1.85, 6.3.4.2, 6.3.5.5
   H2O, water + Glutamine + 6.92819 prot_G01364 => Glutamate + Ammonia  (chloroplast)
   Genes: ATKyr_1_5G52350

8. L-arginine amidinohydrolase, EC 3.5.3.1
   H2O, water + L-Arginine + 0.00931979 prot_Q9ZPF5 => L-Ornithine + Urea  (chloroplast)
   Genes: At4g08870
   Note: Imported from aragem model, gpr from Uniprot

9. L-arginine amidinohydrolase (reversible), EC 3.5.3.1
   L-Ornithine + Urea + 0.00931979 prot_Q9ZPF5 => H2O, water + L-Arginine  (chloroplast)
   Genes: At4g08870
   Note: Imported from aragem model, gpr from Uniprot

10. (spontaneous) (reversible)
   H2O, water + H+, proton + (S)-1-pyrroline-5-carboxylate => L-glutamic  (chloroplast)

11. Carbamoyl-phosphate:L-ornithine carbamoyltransferase, EC 2.1.3.3
   L-Ornithine + Carbamoyl phosphate + 0.0126741 prot_G00142 => Orthophosphate + L-Citrulline  (chloroplast)
   Genes: ATKyr_1_1G67620

12. Carbamoyl-phosphate:L-ornithine carbamoyltransferase (reversible), EC 2.1.3.3
   Orthophosphate + L-Citrulline + 0.105617 prot_G00142 => L-Ornithine + Carbamoyl phosphate  (chloroplast)
   Genes: ATKyr_1_1G67620

Genes: ATKyr_1_2G29550, ATKyr_1_2G41660, ATKyr_1_5G12970, ATKyr_1_5G52350, At4g08870, ATKyr_1_1G67620

Subsystem: MetaCyc:L-citrulline biosynthesis